type IV lipoteichoic acid biosynthesis (S. pneumoniae) in Faecalibacterium prausnitzii
Subsystem of Generated by homology with MetaCyc database (JunGeng/Microbiota-D3), a genome-scale metabolic model of Faecalibacterium prausnitzii. It holds 3 reactions and 9 genes.

- UDP-alpha-D-glucose + 1,2-Diacyl-sn-glycerol => 1,2-Diacyl-3-O-(alpha-D-glucopyranosyl)-sn-glycerol + H+ + UDP in the system. 1,2-diacylglycerol 3-alpha-glucosyltransferase;alpha-monoglucosyldiacylglycerol synthase (EC 2.4.1.337), encoded by WP_035394030.1. Rhea 17286; KEGG R02689.
- =>. type IV teichoic acid flippase, encoded by WP_005931071.1.
- UDP-N-acetyl-alpha-D-galactosamine + (Rib-ol)-P-Glc-AATGal-PP-undecaprenol => GalNAc-(Rib-ol)-P-Glc-AATGal-PP-undecaprenol + H+ + UDP in the system. Rbo-P-Glc-AATGal-PP-undecaprenol N-acetyl-D-galactosamine transferase, encoded by WP_005929900.1 or WP_005931073.1 or WP_005931076.1 or WP_005931083.1 or WP_005931111.1 or WP_035393431.1 or WP_035393673.1.